Path2Models BMID000000141285: Aminoacyl-tRNA biosynthesis
Organism: Escherichia coli O9:H4 (strain HS)
23 reactions and 52 genes.
The model assigns no subsystems; reactions are grouped by the KEGG pathway of their KEGG reaction, so a group may be only a fragment of its pathway. Arrows are two-way because the pipeline did not curate directions.

1. selenophosphate:L-seryl-tRNASec selenium transferase (MNXR55909_i), EC 2.9.1.1
   H(+) + phosphate + L-selenocysteinyl-tRNA(Sec) ⇌ selenophosphate + L-seryl-tRNA(Sec)  (intracellular)
   Genes: EcHS_A3796 or MetaCyc_GHHI_575_MONOMER or MetaCyc_GHHI_3792_MONOMER

2. L-serine:tRNASec ligase (AMP-forming) (MNXR60695_i), EC 6.1.1.11
   H(+) + ATP + L-serine + tRNA(Sec) ⇌ diphosphate(3-) + AMP + L-seryl-tRNA(Sec)  (intracellular)
   Genes: EcHS_A0998 or MetaCyc_GHHI_993_MONOMER

3. L-glutamate:tRNA(Glu) ligase (AMP-forming) (MNXR48752_i), EC 6.1.1.17, 6.1.1.24
   ATP + L-glutamate + tRNA(Glu) ⇌ diphosphate(3-) + AMP + L-glutamyl-tRNA(Glu)  (intracellular)
   Genes: EcHS_A2537 or MetaCyc_GHHI_2521_MONOMER

4. L-Isoleucine:tRNA(Ile) ligase (AMP-forming) (MNXR48610_i), EC 6.1.1.5
   H(+) + diphosphate(3-) + AMP + L-isoleucyl-tRNA(Ile) ⇌ L-isoleucine zwitterion + ATP + tRNA(Ile)  (intracellular)
   Genes: EcHS_A0028 or MetaCyc_GHHI_27_MONOMER

5. L-Asparagine:tRNA(Asn) ligase (AMP-forming) (MNXR48605_i), EC 6.1.1.22
   H(+) + diphosphate(3-) + AMP + Asn-tRNA(Asn) ⇌ L-asparagine zwitterion + ATP + tRNA(Asn)  (intracellular)
   Genes: EcHS_A1038 or MetaCyc_GHHI_1032_MONOMER

6. L-Histidine:tRNA(His) ligase (AMP-forming) (MNXR48609_i), EC 6.1.1.21
   H(+) + diphosphate(3-) + AMP + L-histidyl-tRNA(His) ⇌ L-histidine zwitterion + ATP + tRNA(His)  (intracellular)
   Genes: EcHS_A2665

7. L-Phenylalanine:tRNA(Ala) ligase (AMP-forming) (MNXR48614_i), EC 6.1.1.20
   H(+) + diphosphate(3-) + AMP + L-phenylalanyl-tRNA(Phe) ⇌ ATP + tRNA(Phe) + L-phenylalanine  (intracellular)
   Genes: EcHS_A1793 or EcHS_A1794 or MetaCyc_GHHI_1784_MONOMER or MetaCyc_GHHI_1785_MONOMER

8. L-Arginine:tRNA(Arg) ligase (AMP-forming) (MNXR48603_i), EC 6.1.1.19
   2 H(+) + diphosphate(3-) + AMP + Arg-tRNA(Arg) ⇌ ATP + L-argininium(1+) + tRNA(Arg)  (intracellular)
   Genes: EcHS_A1971 or MetaCyc_GHHI_1963_MONOMER

9. L-Glutamine:tRNA(Gln) ligase (AMP-forming) (MNXR35885_i), EC 6.1.1.18
   H(+) + diphosphate(3-) + AMP + Gln-tRNA(Gln) ⇌ ATP + L-glutamine zwitterion + tRNA(Gln)  (intracellular)
   Genes: EcHS_A0725 or MetaCyc_GHHI_722_MONOMER

10. L-Cysteine:tRNA(Cys) ligase (AMP-forming) (MNXR55176_i), EC 6.1.1.16
   H(+) + ATP + L-cysteine zwitterion + tRNA(Cys) ⇌ diphosphate(3-) + AMP + L-cysteinyl-tRNA(Cys)  (intracellular)
   Genes: EcHS_A0601 or MetaCyc_GHHI_599_MONOMER

11. glycine:tRNA(Gly) ligase (AMP-forming) (MNXR48608_i), EC 6.1.1.14
   H(+) + diphosphate(3-) + AMP + glycyl-tRNA(Gly) ⇌ glycine + ATP + tRNA(Gly)  (intracellular)
   Genes: EcHS_A3761 or EcHS_A3762 or MetaCyc_GHHI_3757_MONOMER or MetaCyc_GHHI_3758_MONOMER

12. L-Aspartate:tRNA(Asp) ligase (AMP-forming) (MNXR55086_i), EC 6.1.1.12, 6.1.1.23
   ATP + L-aspartate(1-) + tRNA(Asp) ⇌ diphosphate(3-) + AMP + L-aspartyl-tRNA(Asn)  (intracellular)
   Genes: EcHS_A1959 or MetaCyc_GHHI_1951_MONOMER

13. L-Serine:tRNA(Ser) ligase (AMP-forming) (MNXR48615_i), EC 6.1.1.11
   H(+) + diphosphate(3-) + AMP + L-seryl-tRNA(Ser) ⇌ ATP + L-serine + tRNA(Ser)  (intracellular)
   Genes: EcHS_A0998 or MetaCyc_GHHI_993_MONOMER

14. L-Methionine:tRNAMet ligase (AMP-forming) (MNXR48613_i), EC 6.1.1.10
   H(+) + diphosphate(3-) + AMP + Met-tRNA(Met) ⇌ ATP + L-methionine zwitterion + tRNA(Met)  (intracellular)
   Genes: EcHS_A2249 or MetaCyc_GHHI_2236_MONOMER

15. L-Valine:tRNAVal ligase (AMP-forming) (MNXR50045_i), EC 6.1.1.9
   H(+) + diphosphate(3-) + AMP + L-valyl-tRNA(Val) ⇌ L-valine zwitterion + ATP + tRNA(Val)  (intracellular)
   Genes: EcHS_A4514 or MetaCyc_GHHI_4506_MONOMER

16. L-Alanine:tRNA(Ala) ligase (AMP-forming) (MNXR39686_i), EC 6.1.1.7
   H(+) + diphosphate(3-) + AMP + Ala-tRNA(Ala) ⇌ ATP + L-alanine zwitterion + tRNA(Ala)  (intracellular)
   Genes: EcHS_A2833 or MetaCyc_GHHI_2818_MONOMER

17. L-Lysine:tRNALys ligase (AMP-forming) (MNXR55679_i), EC 6.1.1.6
   H(+) + ATP + L-lysinium(1+) + MNXM95609 ⇌ diphosphate(3-) + AMP + L-lysyl-tRNA(Lys)  (intracellular)
   Genes: EcHS_A3049 or EcHS_A4370 or EcHS_A4399 or MetaCyc_GHHI_4391_MONOMER or MetaCyc_GHHI_3037_MONOMER or MetaCyc_GHHI_4362_MONOMER

18. L-Leucine:tRNA(Leu) ligase (AMP-forming) (MNXR48611_i), EC 6.1.1.4
   H(+) + diphosphate(3-) + AMP + Leu-tRNA(Leu) ⇌ L-leucine zwitterion + ATP + tRNA(Leu)  (intracellular)
   Genes: EcHS_A0694 or MetaCyc_GHHI_691_MONOMER

19. L-Threonine:tRNA(Thr) ligase (AMP-forming) (MNXR48616_i), EC 6.1.1.3
   H(+) + diphosphate(3-) + AMP + L-threonyl-tRNA(Thr) ⇌ L-threonine zwitterion + ATP + tRNA(Thr)  (intracellular)
   Genes: EcHS_A1800 or MetaCyc_GHHI_1791_MONOMER

20. L-Tryptophan -tRNA(Trp) ligase (AMP-forming) (MNXR48617_i), EC 6.1.1.2
   H(+) + diphosphate(3-) + AMP + L-tryptophyl-tRNA(Trp) ⇌ ATP + tRNA(Trp) + L-tryptophan zwitterion  (intracellular)
   Genes: EcHS_A3580 or MetaCyc_GHHI_3576_MONOMER

21. L-Tyrosine:tRNA(Tyr) ligase (AMP-forming) (MNXR39679_i), EC 6.1.1.1
   H(+) + diphosphate(3-) + AMP + L-tyrosyl-tRNA(Tyr) ⇌ ATP + L-tyrosine zwitterion + tRNA(Tyr)  (intracellular)
   Genes: EcHS_A1713 or MetaCyc_GHHI_1703_MONOMER

22. L-proline:tRNA(Pro) ligase (AMP-forming) (MNXR39691_i), EC 6.1.1.15
   H(+) + diphosphate(3-) + AMP + L-prolyl-tRNA(Pro) ⇌ L-proline + ATP + tRNA(Pro)  (intracellular)
   Genes: EcHS_A0198 or MetaCyc_GHHI_198_MONOMER or MetaCyc_GHHI_1862_MONOMER

23. 10-Formyltetrahydrofolate:L-methionyl-tRNA N-formyltransferase (MNXR55425_i), EC 2.1.2.9
   (6S)-5,6,7,8-tetrahydrofolate + N-formylmethionyl-tRNA(fMet) ⇌ 10-formyltetrahydrofolate(2-) + Met-tRNA(Met)  (intracellular)
   Genes: EcHS_A3481